One subsystem of KBase model GCF_000172635.2, a genome-scale metabolic model of Alteromonas macleodii ATCC 27126: 9 reactions and 9 genes.
The model file names no subsystems; reactions are grouped by the subsystem or pathway that their identifiers have in BiGG, VMH, KEGG or MetaCyc, so a group may be only a fragment of its pathway.

1. pyridoxine 5'-phosphate synthase, EC 2.6.99.2
   1-deoxy-D-xylulose5-phosphate + 3-Amino-2-oxopropyl phosphate => 2 H2O + Phosphate + H+ + Pyridoxine phosphate  (cytosol)
   Genes: MASE_RS03200
   KEGG R05838

2. Pyridoxine 5-phosphate:oxygen oxidoreductase (deaminating), EC 1.4.3.5
   O2 + Pyridoxine phosphate => Pyridoxal phosphate + H2O2  (cytosol)
   Genes: MASE_RS07955 and MASE_RS12455
   KEGG R00278

3. D-erythrose 4-phosphate:NAD+ oxidoreductase, EC 1.2.1.72
   H2O + NAD + D-Erythrose4-phosphate => NADH + 2 H+ + 4-Phosphoerythronate  (cytosol)
   Genes: MASE_RS11145 or MASE_RS03545
   KEGG R01825

4. 4-phospho-D-erythronate:NAD+ 2-oxidoreductase, EC 1.1.1.290
   NAD + 4-Phosphoerythronate <=> NADH + H+ + 2-Oxo-3-hydroxy-4-phosphobutanoate  (cytosol)
   Genes: MASE_RS11660
   KEGG R04210

5. O-Phospho-4-hydroxy-L-threonine:2-oxoglutarate aminotransferase, EC 2.6.1.52
   2-Oxoglutarate + 4-(Phosphonooxy)-threonine <=> L-Glutamate + 2-Oxo-3-hydroxy-4-phosphobutanoate  (cytosol)
   Genes: MASE_RS10125
   KEGG R05085

6. Pyridoxamine-5'-phosphate:oxygen oxidoreductase (deaminating), EC 1.4.3.5
   H2O + O2 + Pyridoxamine phosphate => NH3 + Pyridoxal phosphate + H2O2  (cytosol)
   Genes: MASE_RS07955 and MASE_RS12455
   KEGG R00277

7. NAD-dependent threonine 4-phosphate dehydrogenase, EC 1.1.1.262
   NAD + 4-(Phosphonooxy)-threonine <=> NADH + H+ + 2-Amino-3-oxo-4-phosphonooxybutyrate  (cytosol)
   Genes: MASE_RS03150
   KEGG R05681

8. O-Phospho-4-hydroxy-L-threonine phospho-lyase (adding water), EC 4.2.3.1
   H2O + 4-(Phosphonooxy)-threonine => Phosphate + 4-Hydroxy-L-threonine  (cytosol)
   Genes: MASE_RS14480
   KEGG R05086

9. Pyridoxal 5-phosphate synthase
   L-Glutamine + Glyceraldehyde3-phosphate + D-Ribulose5-phosphate => 3 H2O + Phosphate + Pyridoxal phosphate + L-Glutamate + H+  (cytosol)

Subsystem: Vitamin B6 metabolism